# Cardiolipin Biosynthesis CL(16:0/16:0/18:1(11Z)/18:2(9Z,12Z)) (SMP0026989, PW027866)

Organism: Homo sapiens
Category: Metabolite Pathway / Metabolic

## Description
Cardiolipin (CL) is an important component of the inner mitochondrial membrane where it constitutes about 20% of the total lipid composition. It is essential for the optimal function of numerous enzymes that are involved in mitochondrial energy metabolism. (Wikipedia) Cardiolipin biosynthesis occurs mainly in the mitochondria, but there also exists an alternative synthesis route for CDP-diacylglycerol that takes place in the endoplasmic reticulum. This second route may supplement this pathway. All membrane-localized enzymes are coloured dark green in the image. First, dihydroxyacetone phosphate (or glycerone phosphate) from glycolysis is used by the cytosolic enzyme glycerol-3-phosphate dehydrogenase [NAD(+)] to synthesize sn-glycerol 3-phosphate. Second, the mitochondrial outer membrane enzyme glycerol-3-phosphate acyltransferase esterifies an acyl-group to the sn-1 position of sn-glycerol 3-phosphate to form 1-acyl-sn-glycerol 3-phosphate (lysophosphatidic acid or LPA). Third, the enzyme 1-acyl-sn-glycerol-3-phosphate acyltransferase converts LPA into phosphatidic acid (PA or 1,2-diacyl-sn-glycerol 3-phosphate) by esterifying an acyl-group to the sn-2 position of the glycerol backbone. PA is then transferred to the inner mitochondrial membrane to continue cardiolipin synthesis. Fourth, magnesium-dependent phosphatidate cytidylyltransferase catalyzes the conversion of PA into CDP-diacylglycerol. Fifth, CDP-diacylglycerol--glycerol-3-phosphate 3-phosphatidyltransferase synthesizes phosphatidylglycerophosphate (PGP). Sixth, phosphatidylglycerophosphatase and protein-tyrosine phosphatase dephosphorylates PGP to form phosphatidylglycerol (PG). Last, cardiolipin synthase catalyzes the synthesis of cardiolipin by transferring a phosphatidyl group from a second CDP-diacylglycerol to PG. It requires a divalent metal cation cofactor.

## Proteins
Phosphatidate cytidylyltransferase 2 (CDS2, O95674); Cardiolipin synthase (CRLS1, Q9UJA2); CDP-diacylglycerol--glycerol-3-phosphate 3-phosphatidyltransferase, mitochondrial (PGS1, Q32NB8); Glycerol-3-phosphate acyltransferase 1, mitochondrial (GPAM, Q9HCL2); Glycerol-3-phosphate dehydrogenase [NAD(+)], cytoplasmic (GPD1, P21695); Phosphatidylglycerophosphatase and protein-tyrosine phosphatase 1 (PTPMT1, Q8WUK0); 1-acyl-sn-glycerol-3-phosphate acyltransferase epsilon (AGPAT5, Q9NUQ2)

## Metabolites
CDP-DG(16:0/16:0); CDP-DG(18:1(11Z)/18:2(9Z,12Z)); CL(16:0/16:0/18:1(11Z)/18:2(9Z,12Z)); Coenzyme A; Cytidine monophosphate; Cytidine triphosphate; Dihydroxyacetone phosphate; Glycerol 3-phosphate; Hydrogen Ion; LPA(16:0/0:0); NAD; NADH; PA(16:0/16:0); PG(16:0/16:0); PGP(16:0/16:0); Palmityl-CoA; Phosphate; Pyrophosphate; Water

## Reactions and transport
1. NADH + Dihydroxyacetone phosphate + Hydrogen Ion => NAD + Glycerol 3-phosphate; catalyst: Glycerol-3-phosphate dehydrogenase [NAD(+)], cytoplasmic (GPD1)
2. Palmityl-CoA + Glycerol 3-phosphate => Coenzyme A + LPA(16:0/0:0); catalyst: Glycerol-3-phosphate acyltransferase 1, mitochondrial (GPAM)
3. Palmityl-CoA + LPA(16:0/0:0) => Coenzyme A + PA(16:0/16:0); catalyst: 1-acyl-sn-glycerol-3-phosphate acyltransferase epsilon (AGPAT5)
4. Cytidine triphosphate + PA(16:0/16:0) => Pyrophosphate + CDP-DG(16:0/16:0); catalyst: Phosphatidate cytidylyltransferase 2 (CDS2); EC 2.7.7.41
5. Glycerol 3-phosphate + CDP-DG(16:0/16:0) => Cytidine monophosphate + PGP(16:0/16:0); catalyst: CDP-diacylglycerol--glycerol-3-phosphate 3-phosphatidyltransferase, mitochondrial (PGS1); EC 2.7.8.5
6. Water + PGP(16:0/16:0) => PG(16:0/16:0) + Phosphate; catalyst: Phosphatidylglycerophosphatase and protein-tyrosine phosphatase 1 (PTPMT1)
7. PG(16:0/16:0) + CDP-DG(18:1(11Z)/18:2(9Z,12Z)) => Cytidine monophosphate + CL(16:0/16:0/18:1(11Z)/18:2(9Z,12Z)); catalyst: Cardiolipin synthase (CRLS1)

## Linked pathways
Glycolysis via Dihydroxyacetone phosphate

## References
PMID 16678169, PMID 21173190, PMID 22409430, PMID 18238778, PMID 16460752, PMID 24549054, PMID 7772607, PMID 14702039, PMID 17974005